# Cardiolipin Biosynthesis CL(a-13:0/a-15:0/a-25:0/i-17:0) (SMP0044068, PW044972)

Organism: Homo sapiens
Category: Disease

## Summary
Cardiolipin (CL) is an important component of the inner mitochondrial membrane where it constitutes about 20% of the total lipid composition. It is essential for the optimal function of numerous enzymes that are involved in mitochondrial energy metabolism. (Wikipedia) Cardiolipin biosynthesis occurs mainly in the mitochondria, but there also exists an alternative synthesis route for CDP-diacylglycerol that takes place in the endoplasmic reticulum. This second route may supplement this pathway. All membrane-localized enzymes are coloured dark green in the image. First, dihydroxyacetone phosphate (or glycerone phosphate) from glycolysis is used by the cytosolic enzyme glycerol-3-phosphate dehydrogenase [NAD(+)] to synthesize sn-glycerol 3-phosphate. Second, the mitochondrial outer membrane enzyme glycerol-3-phosphate acyltransferase esterifies an acyl-group to the sn-1 position of sn-glycerol 3-phosphate to form 1-acyl-sn-glycerol 3-phosphate (lysophosphatidic acid or LPA). Third, the enzyme 1-acyl-sn-glycerol-3-phosphate acyltransferase converts LPA into phosphatidic acid (PA or 1,2-diacyl-sn-glycerol 3-phosphate) by esterifying an acyl-group to the sn-2 position of the glycerol backbone. PA is then transferred to the inner mitochondrial membrane to continue cardiolipin synthesis. Fourth, magnesium-dependent phosphatidate cytidylyltransferase catalyzes the conversion of PA into CDP-diacylglycerol. Fifth, CDP-diacylglycerol--glycerol-3-phosphate 3-phosphatidyltransferase synthesizes phosphatidylglycerophosphate (PGP). Sixth, phosphatidylglycerophosphatase and protein-tyrosine phosphatase dephosphorylates PGP to form phosphatidylglycerol (PG). Last, cardiolipin synthase catalyzes the synthesis of cardiolipin by transferring a phosphatidyl group from a second CDP-diacylglycerol to PG. It requires a divalent metal cation cofactor. Newly synthesized cardiolipins undergo remodeling, a process carried out by the enzyme tafazzin. A mutated tafazzin gene disrupts this post-synthetic remodeling and causes Barth syndrome (BTHS), an X-linked human disease (PMID: 16973164). BTHS patients seem to lack acyl specificity and consequently, many potential cardiolipin species can exist (PMID: 16226238).

## Steps
1. NADH + Dihydroxyacetone phosphate + Hydrogen Ion => NAD + Glycerol 3-phosphate; enzyme: Glycerol-3-phosphate dehydrogenase [NAD(+)], cytoplasmic (GPD1)
2. Anteisotridecanoyl-CoA + Glycerol 3-phosphate => Coenzyme A + LPA(a-13:0/0:0); enzyme: Glycerol-3-phosphate acyltransferase 1, mitochondrial (GPAM)
3. Anteisopentadecanoyl-CoA + LPA(a-13:0/0:0) => Coenzyme A + PA(a-13:0/a-15:0); enzyme: 1-acyl-sn-glycerol-3-phosphate acyltransferase epsilon (AGPAT5)
4. Cytidine triphosphate + PA(a-13:0/a-15:0) => CDP-DG(a-13:0/a-15:0) + Pyrophosphate; enzyme: Phosphatidate cytidylyltransferase 2 (CDS2); EC 2.7.7.41
5. CDP-DG(a-13:0/a-15:0) + Glycerol 3-phosphate => Cytidine monophosphate + PGP(a-13:0/a-15:0); enzyme: CDP-diacylglycerol--glycerol-3-phosphate 3-phosphatidyltransferase, mitochondrial (PGS1); EC 2.7.8.5
6. Water + PGP(a-13:0/a-15:0) => PG(a-13:0/a-15:0) + Phosphate; enzyme: Phosphatidylglycerophosphatase and protein-tyrosine phosphatase 1 (PTPMT1)
7. PG(a-13:0/a-15:0) + CDP-DG(a-25:0/i-17:0) => Cytidine monophosphate + CL(a-13:0/a-15:0/a-25:0/i-17:0); enzyme: Cardiolipin synthase (CRLS1)

## Linked pathways
Glycolysis via Dihydroxyacetone phosphate

## Proteins
Phosphatidate cytidylyltransferase 2 (CDS2, O95674); Cardiolipin synthase (CRLS1, Q9UJA2); CDP-diacylglycerol--glycerol-3-phosphate 3-phosphatidyltransferase, mitochondrial (PGS1, Q32NB8); Glycerol-3-phosphate acyltransferase 1, mitochondrial (GPAM, Q9HCL2); Glycerol-3-phosphate dehydrogenase [NAD(+)], cytoplasmic (GPD1, P21695); Phosphatidylglycerophosphatase and protein-tyrosine phosphatase 1 (PTPMT1, Q8WUK0); 1-acyl-sn-glycerol-3-phosphate acyltransferase epsilon (AGPAT5, Q9NUQ2)

## Metabolites
Anteisopentadecanoyl-CoA; Anteisotridecanoyl-CoA; CDP-DG(a-13:0/a-15:0); CDP-DG(a-25:0/i-17:0); CL(a-13:0/a-15:0/a-25:0/i-17:0); Coenzyme A; Cytidine monophosphate; Cytidine triphosphate; Dihydroxyacetone phosphate; Glycerol 3-phosphate; Hydrogen Ion; LPA(a-13:0/0:0); NAD; NADH; PA(a-13:0/a-15:0); PG(a-13:0/a-15:0); PGP(a-13:0/a-15:0); Phosphate; Pyrophosphate; Water

## References
PMID 16678169, PMID 21173190, PMID 22409430, PMID 18238778, PMID 16460752, PMID 24549054, PMID 7772607, PMID 14702039, PMID 17974005